Path2Models BMID000000141839: Glycine, serine and threonine metabolism
Organism: Escherichia coli O6:K15:H31 (strain 536 / UPEC)
35 reactions and 67 genes.
The model assigns no subsystems; reactions are grouped by the KEGG pathway of their KEGG reaction, so a group may be only a fragment of its pathway. Arrows are two-way because the pipeline did not curate directions.

1. ATP:L-aspartate 4-phosphotransferase (MNXR861_i), EC 2.7.2.4
   ATP + L-aspartate(1-) <=> 4-phosphonato-L-aspartic acid(2-) + ADP  (intracellular)
   Genes: ECP_0002 or ECP_4149 or ECP_4242 or MetaCyc_GIY5_4283_MONOMER

2. L-Aspartate-4-semialdehyde:NADP+ oxidoreductase (phosphorylating) (MNXR832_i), EC 1.2.1.11
   H(+) + 4-phosphonato-L-aspartic acid(2-) + NADPH <=> L-aspartate 4-semialdehyde + NADP(+) + phosphate  (intracellular)
   Genes: ECP_3527 or MetaCyc_GIY5_3557_MONOMER

3. L-Homoserine:NAD+ oxidoreductase (MNXR3044_i), EC 1.1.1.3
   H(+) + NADH(2-) + L-aspartate 4-semialdehyde <=> L-homoserine zwitterion + NAD(+)  (intracellular)
   Genes: ECP_0002 or ECP_4149

4. ATP:L-homoserine O-phosphotransferase (MNXR3047_i), EC 2.7.1.39
   H(+) + O-phosphonato-L-homoserine(2-) + ADP <=> ATP + L-homoserine zwitterion  (intracellular)
   Genes: ECP_0003 or MetaCyc_GIY5_3_MONOMER

5. L-homoserine:NADP+ oxidoreductase (MNXR3045_i), EC 1.1.1.3
   H(+) + L-aspartate 4-semialdehyde + NADPH <=> L-homoserine zwitterion + NADP(+)  (intracellular)
   Genes: ECP_0002 or ECP_4149 or MetaCyc_GIY5_2_MONOMER

6. p-Cumic alcohol:NADP+ oxidoreductase (MNXR947_i), EC 1.2.1.8
   H2O + betaine aldehyde + NADP(+) <=> 2 H(+) + betaine + NADPH  (intracellular)
   Genes: ECP_0387

7. p-cumic alcohol:NAD+ oxidoreductase (MNXR946_i), EC 1.2.1.3, 1.2.1.8
   H2O + betaine aldehyde + NAD(+) <=> 2 H(+) + NADH(2-) + betaine  (intracellular)
   Genes: ECP_0387 or MetaCyc_GIY5_388_MONOMER or MetaCyc_GIY5_1454_MONOMER

8. Trimethylaminoacetate:L-homosysteine S-methyltransferase (MNXR949_i), EC 2.1.1.5
   homocysteine zwitterion + betaine <=> N,N-dimethylglycine zwitterion + L-methionine zwitterion  (intracellular)
   Genes: ECP_4023 or ECP_4228

9. 3-Phospho-D-glycerate:NAD+ 2-oxidoreductase (MNXR4184_i), EC 1.1.1.95
   H(+) + NADH(2-) + 3-phospho-hydroxypyruvate <=> 3-phospho-D-glycerate + NAD(+)  (intracellular)
   Genes: ECP_2824 or ECP_2905 or MetaCyc_GIY5_2927_MONOMER

10. 2-Phospho-D-glycerate 2,3-phosphomutase (MNXR4195_i), EC 5.4.2.1, 5.4.2.4
   3-phospho-D-glycerate <=> 2-phospho-D-glycerate  (intracellular)
   Genes: ECP_0766 or ECP_3713 or ECP_4781 or MetaCyc_GIY5_669_MONOMER or MetaCyc_GIY5_770_MONOMER or MetaCyc_GIY5_3742_MONOMER or MetaCyc_GIY5_4771_MONOMER

11. ATP:(R)-glycerate 2-phosphotransferase (MNXR2757_i), EC 2.7.1.165, 2.7.1.31
   H(+) + 2-phospho-D-glycerate + ADP <=> D-glycerate + ATP  (intracellular)
   Genes: MetaCyc_GIY5_3236_MONOMER

12. ATP:(R)-glycerate 3-phosphotransferase (MNXR2756_i), EC 2.7.1.31
   H(+) + 3-phospho-D-glycerate + ADP <=> D-glycerate + ATP  (intracellular)
   Genes: ECP_0574 or ECP_3214 or MetaCyc_GIY5_575_MONOMER or MetaCyc_GIY5_3236_MONOMER

13. D-Glycerate:NAD+ 2-oxidoreductase (MNXR2769_i), EC 1.1.1.26, 1.1.1.29, 1.1.1.79, 1.1.1.81
   H(+) + NADH(2-) + 3-hydroxypyruvate <=> D-glycerate + NAD(+)  (intracellular)
   Genes: ECP_1025

14. D-Glycerate:NADP+ 2-oxidoreductase (MNXR3016_i), EC 1.1.1.79, 1.1.1.81, 1.1.1.92
   H(+) + 3-hydroxypyruvate + NADPH <=> D-glycerate + NADP(+)  (intracellular)
   Genes: ECP_1025

15. R08558 (MNXR18214_i), EC 1.1.1.-, 1.1.1.1
   H(+) + betaine aldehyde + NADPH <=> NADP(+) + choline  (intracellular)
   Genes: ECP_0386

16. choline:acceptor 1-oxidoreductase (MNXR56289_i), EC 1.1.99.1
   choline + an oxidized electron acceptor <=> AH2 + betaine aldehyde  (intracellular)
   Genes: ECP_0386 or MetaCyc_GIY5_387_MONOMER

17. R08557 (MNXR1151_i), EC 1.1.1.-, 1.1.1.1, 1.1.99.1
   H(+) + NADH(2-) + betaine aldehyde <=> NAD(+) + choline  (intracellular)
   Genes: ECP_0386

18. L-threonine:NAD+ oxidoreductase (MNXR5057_i), EC 1.1.1.103
   2 H(+) + NADH(2-) + L-2-amino-3-oxobutanoate <=> L-threonine zwitterion + NAD(+)  (intracellular)
   Genes: ECP_3717 or MetaCyc_GIY5_3746_MONOMER

19. dihydrolipoylprotein:NAD+ oxidoreductase (MNXR2572_i), EC 1.8.1.4
   H(+) + NADH(2-) + lipoylprotein <=> dihydrolipoylprotein + NAD(+)  (intracellular)
   Genes: ECP_0123 or ECP_4276

20. S-aminomethyldihydrolipoylprotein:(6S)-tetrahydrofolate aminomethyltransferase (ammonia-forming) (MNXR55550_i), EC 2.1.2.10
   NH4(+) + dihydrolipoylprotein + (6R)-5,10-methylenetetrahydrofolate <=> (6S)-5,6,7,8-tetrahydrofolate + S(8)-aminomethyldihydrolipoylprotein  (intracellular)
   Genes: ECP_2898 or ECP_2552

21. glycine:lipoylprotein oxidoreductase (decarboxylating and acceptor-aminomethylating) (MNXR55549_i), EC 1.4.4.2
   CO(2) + S(8)-aminomethyldihydrolipoylprotein <=> glycine + lipoylprotein  (intracellular)
   Genes: ECP_2896

22. L-Allothreonine acetaldehyde-lyase (MNXR5056_i), EC 4.1.2.48, 4.1.2.49, 4.1.2.5
   glycine + acetaldehyde <=> L-allothreonine zwitterion  (intracellular)
   Genes: ECP_0885

23. 5,10-Methylenetetrahydrofolate:glycine hydroxymethyltransferase (MNXR2619_i), EC 2.1.2.1
   (6R)-5,10-methylenetetrahydrofolate + H2O + glycine <=> L-serine + (6S)-5,6,7,8-tetrahydrofolate  (intracellular)
   Genes: ECP_2552 or ECP_2898 or MetaCyc_GIY5_2565_MONOMER

24. O-phospho-L-serine phosphohydrolase (MNXR4486_i), EC 3.1.3.2, 3.1.3.26, 3.1.3.3, 3.1.3.8
   H2O + O-phospho-L-serine <=> L-serine + phosphate  (intracellular)
   Genes: ECP_4772 or MetaCyc_GIY5_4762_MONOMER

25. L-serine ammonia-lyase (MNXR4812_i), EC 4.2.1.13, 4.3.1.15, 4.3.1.17, 4.3.1.19
   NH4(+) + pyruvate <=> L-serine  (intracellular)
   Genes: ECP_1757 or ECP_3205 or ECP_3210 or ECP_3965 or MetaCyc_GIY5_1764_MONOMER or MetaCyc_GIY5_3227_MONOMER

26. CDP-diacylglycerol:L-serine 3-phosphatidyltransferase (MNXR58187_i), EC 2.7.8.8
   H(+) + CMP + 3-sn-phosphatidyl-L-serine <=> a CDP-diacylglycerol + L-serine  (intracellular)
   Genes: ECP_2587 or MetaCyc_GIY5_2600_MONOMER

27. L-serine hydro-lyase [adding 1-C-(indol-3-yl)glycerol 3-phosphate; L-tryptophan and glyceraldehyde-3-phosphate-forming] (MNXR5139_i), EC 4.2.1.20
   H2O + D-glyceraldehyde 3-phosphate + L-tryptophan zwitterion <=> L-serine + (1S,2R)-1-C-(indol-3-yl)glycerol 3-phosphate(2-)  (intracellular)
   Genes: ECP_1308 or ECP_1309 or MetaCyc_GIY5_1317_MONOMER or MetaCyc_GIY5_1318_MONOMER

28. L-Serine:glyoxylate aminotransferase (MNXR5465_i), EC 2.6.1.45
   L-serine + glyoxylate <=> glycine + 3-hydroxypyruvate  (intracellular)
   Genes: ECP_2552

29. L-threonine acetaldehyde-lyase (glycine-forming) (MNXR5055_i), EC 4.1.2.48, 4.1.2.5
   glycine + acetaldehyde <=> L-threonine zwitterion  (intracellular)
   Genes: ECP_0885 or MetaCyc_GIY5_889_MONOMER

30. L-threonine ammonia-lyase (2-oxobutanoate-forming) (MNXR5058_i), EC 4.3.1.19
   NH4(+) + 2-oxobutanoate <=> L-threonine zwitterion  (intracellular)
   Genes: ECP_3210 or ECP_3965 or MetaCyc_GIY5_3232_MONOMER or MetaCyc_GIY5_3997_MONOMER

31. O-phospho-L-homoserine phosphate-lyase (adding water;L-threonine-forming) (MNXR5064_i), EC 4.2.3.1, 4.2.99.2
   O-phosphonato-L-homoserine(2-) + H2O <=> L-threonine zwitterion + phosphate  (intracellular)
   Genes: ECP_0004 or MetaCyc_GIY5_4_MONOMER

32. Acetyl-CoA:glycine C-acetyltransferase (MNXR2743_i), EC 2.3.1.29, 2.3.1.37
   H(+) + CoA + L-2-amino-3-oxobutanoate <=> acetyl-CoA(4-) + glycine  (intracellular)
   Genes: ECP_3718 or MetaCyc_GIY5_3747_MONOMER

33. 3-Phosphoserine:2-oxoglutarate aminotransferase (MNXR32268_i), EC 2.6.1.52
   2-oxoglutarate + O-phospho-L-serine <=> 3-phospho-hydroxypyruvate + L-glutamate  (intracellular)
   Genes: ECP_0918 or MetaCyc_GIY5_923_MONOMER

34. D-serine ammonia-lyase (MNXR4811_i), EC 4.3.1.18
   NH4(+) + pyruvate <=> D-serine zwitterion  (intracellular)
   Genes: ECP_2391 or ECP_4590 or MetaCyc_GIY5_2403_MONOMER or MetaCyc_GIY5_4631_MONOMER

35. aminoacetone:oxygen oxidoreductase(deaminating) (MNXR314_i), EC 1.4.3.21, 1.4.3.4
   NH4(+) + hydrogen peroxide + methylglyoxal <=> ammonioacetone + H2O + dioxygen  (intracellular)